De Novo Triacylglycerol Biosynthesis TG(18:4(6Z,9Z,12Z,15Z)/22:4(7Z,10Z,13Z,16Z)/22:6(4Z,7Z,10Z,13Z,16Z,19Z)) (SMP0067416, PW068426)

Organism: Mus musculus
Category: Metabolic

Reactions
1. NADH + Dihydroxyacetone phosphate + Hydrogen Ion => NAD + Glycerol 3-phosphate; catalysed by Glycerol-3-phosphate dehydrogenase [NAD(+)], cytoplasmic (Gpd1)
2. Glycerol 3-phosphate + Stearidonoyl-CoA => Coenzyme A + LPA(18:4(6Z,9Z,12Z,15Z)/0:0); catalysed by Glycerol-3-phosphate acyltransferase 1, mitochondrial (Gpam)
3. Transport: LPA(18:4(6Z,9Z,12Z,15Z)/0:0) [Mitochondrial Outer Membrane] => LPA(18:4(6Z,9Z,12Z,15Z)/0:0) [Endoplasmic Reticulum Membrane]
4. LPA(18:4(6Z,9Z,12Z,15Z)/0:0) + Adrenoyl-CoA => Coenzyme A + PA(18:4(6Z,9Z,12Z,15Z)/22:4(7Z,10Z,13Z,16Z)); catalysed by 1-acyl-sn-glycerol-3-phosphate acyltransferase beta (Agpat2)
5. Water + PA(18:4(6Z,9Z,12Z,15Z)/22:4(7Z,10Z,13Z,16Z)) => DG(18:4(6Z,9Z,12Z,15Z)/22:4(7Z,10Z,13Z,16Z)/0:0) + Phosphate; catalysed by Phosphatidate phosphatase LPIN1 (Lpin1)
6. DG(18:4(6Z,9Z,12Z,15Z)/22:4(7Z,10Z,13Z,16Z)/0:0) + Docosahexaenoyl-CoA => Coenzyme A + TG(18:4(6Z,9Z,12Z,15Z)/22:4(7Z,10Z,13Z,16Z)/22:6(4Z,7Z,10Z,13Z,16Z,19Z)); catalysed by Diacylglycerol O-acyltransferase 1 (Dgat1)

Linked pathways
Glycolysis via Dihydroxyacetone phosphate

Proteins
Diacylglycerol O-acyltransferase 1 (Dgat1, Q9Z2A7); Glycerol-3-phosphate acyltransferase 1, mitochondrial (Gpam, Q61586); Phosphatidate phosphatase LPIN1 (Lpin1, Q91ZP3); 1-acyl-sn-glycerol-3-phosphate acyltransferase beta (Agpat2, Q8K3K7); Glycerol-3-phosphate dehydrogenase [NAD(+)], cytoplasmic (Gpd1, P13707)

Metabolites
Adrenoyl-CoA; Coenzyme A; DG(18:4(6Z,9Z,12Z,15Z)/22:4(7Z,10Z,13Z,16Z)/0:0); Dihydroxyacetone phosphate; Docosahexaenoyl-CoA; Glycerol 3-phosphate; Hydrogen Ion; LPA(18:4(6Z,9Z,12Z,15Z)/0:0); NAD; NADH; PA(18:4(6Z,9Z,12Z,15Z)/22:4(7Z,10Z,13Z,16Z)); Phosphate; Stearidonoyl-CoA; TG(18:4(6Z,9Z,12Z,15Z)/22:4(7Z,10Z,13Z,16Z)/22:6(4Z,7Z,10Z,13Z,16Z,19Z)); Water

Summary
A triglyceride (TG, triacylglycerol, TAG, or triacylglyceride) is an ester derived from glycerol and three fatty acids. Triglycerides are the main constituents of body fat in humans and other animals, as well as vegetable fat. They are also present in the blood to enable the bidirectional transference of adipose fat and blood glucose from the liver, and are a major component of human skin oils (Wikipedia). De novo biosynthesis of triglycerides is also known as the phosphatidic acid pathway, and it is mainly associated with the liver and adipose tissue. All membrane-localized enzymes are coloured dark green in the image. First, dihydroxyacetone phosphate (or glycerone phosphate) from glycolysis is used by the cytosolic enzyme glycerol-3-phosphate dehydrogenase [NAD(+)] to synthesize sn-glycerol 3-phosphate. Second, the mitochondrial outer membrane enzyme glycerol-3-phosphate acyltransferase esterifies an acyl-group to the sn-1 position of sn-glycerol 3-phosphate to form 1-acyl-sn-glycerol 3-phosphate (lysophosphatidic acid or LPA). The next three steps are localized to the endoplasmic reticulum membrane. The enzyme 1-acyl-sn-glycerol-3-phosphate acyltransferase converts LPA into phosphatidic acid (1,2-diacyl-sn-glycerol 3-phosphate) by esterifying an acyl-group to the sn-2 position of the glycerol backbone. Next, magnesium-dependent phosphatidate phosphatase catalyzes the conversion of phosphatidic acid into diacylglycerol. Last, the enzyme diacylglycerol O-acyltransferase synthesizes triacylglycerol from diacylglycerol and a fatty acyl-CoA.